One subsystem of Weissella_cibaria (ChildrenGutMicrobialGEMs), a genome-scale metabolic model of Weissella cibaria: 4 reactions.

1. Acetoacetate:CoA ligase (AMP-forming), EC 6.2.1.16
   H+ + ATP + CoA + Acetoacetate => PPi + AMP + Acetoacetyl-CoA  (cyrosol)

2. R Butane 2 3 diol NAD oxidoreductase, EC 1.1.1.4
   NAD + BDOH <=> H+ + NADH + ACTN  (cyrosol)

3. Butanoyl-CoA:acetate CoA-transferase, EC 2.8.3.8
   Acetate + Butyryl-CoA <=> Acetyl-CoA + Butyrate  (cyrosol)

4. rxn02527, EC 1.1.1.-
   H+ + NADH + Butanal <=> NAD + n-Butanol  (cyrosol)

Subsystem: Butanoate metabolism